Steroid degradation - Bradyrhizobium sp. C-145
KEGG pathway braz00984
Organism: Bradyrhizobium sp. C-145 (Prokaryotes > Bacteria > Alphaproteobacteria > Bradyrhizobium)
Genes are placed on KEGG's reference pathway by orthology. The organism may not use every step.
Class: Metabolism > Xenobiotics biodegradation and metabolism

## Reactions
- Androstenedione => Androsta-1,4-diene-3,17-dione. Androstenedione + Acceptor <=> Androsta-1,4-diene-3,17-dione + Reduced acceptor (R09884, EC 1.3.99.4). Catalysed by 3-oxosteroid 1-dehydrogenase: LRP30_33765.
- 3-Hydroxy-9,10-secoandrosta-1,3,5(10)-triene-9,17-dione => 3,4-Dihydroxy-9,10-secoandrosta-1,3,5(10)-triene-9,17-dione. 3-Hydroxy-9,10-secoandrosta-1,3,5(10)-triene-9,17-dione + Reduced FMN + Oxygen <=> 3,4-Dihydroxy-9,10-secoandrosta-1,3,5(10)-triene-9,17-dione + FMN + H2O (R09819, EC 1.14.14.12). Catalysed by 3-hydroxy-9,10-secoandrosta-1,3,5(10)-triene-9,17-dione monooxygenase: LRP30_28035.
